Transport, periplasmatic in Escherichia coli DEC15A (part 4 of 6)
Subsystem of AGORA2 Escherichia coli DEC15A, a genome-scale metabolic model of Escherichia coli DEC15A, version 2.01. It holds 1151 reactions.

- ATP [cytosol] + Glycyl-L-asparagine [periplasm] + H2O [cytosol] => ADP [cytosol] + Glycyl-L-asparagine [cytosol] + H+ [cytosol] + phosphate [cytosol]. Glycyl-L-asparagine transport via ABC system, periplasmatic, no gene assigned.
- Glycyl-L-aspartate [extracellular space] <=> Glycyl-L-aspartate [periplasm]. Glycyl-L-aspartate diffusion extracellular to periplasm, no gene assigned.
- ATP [cytosol] + Glycyl-L-aspartate [periplasm] + H2O [cytosol] => ADP [cytosol] + Glycyl-L-aspartate [cytosol] + H+ [cytosol] + phosphate [cytosol]. Glycyl-L-aspartate transport via ABC system, periplasmatic, no gene assigned.
- glycine betaine [extracellular space] <=> glycine betaine [periplasm]. glycine betaine diffusion extracellular to periplasm, no gene assigned.
- ATP [cytosol] + glycine betaine [periplasm] + H2O [cytosol] => ADP [cytosol] + glycine betaine [cytosol] + H+ [cytosol] + phosphate [cytosol]. Glycine betaine transport via ABC system, periplasmatic, no gene assigned.
- glycine betaine [periplasm] + H+ [periplasm] <=> glycine betaine [cytosol] + H+ [cytosol]. Glycine betaine transport via proton symport, reversible, periplasmatic, no gene assigned.
- Glycerol 3-phosphate [extracellular space] <=> Glycerol 3-phosphate [periplasm]. Glycerol 3-phosphate diffusion extracellular to periplasm, no gene assigned.
- ATP [cytosol] + Glycerol 3-phosphate [periplasm] + H2O [cytosol] => ADP [cytosol] + Glycerol 3-phosphate [cytosol] + H+ [cytosol] + phosphate [cytosol]. sn-Glycerol 3-phosphate transport via ABC system, periplasmatic (EC 3.6.3.20), no gene assigned.
- Glycerol 3-phosphate [periplasm] + H+ [periplasm] => Glycerol 3-phosphate [cytosol] + H+ [cytosol]. glycerol-3-phosphate transport in via proton symport irreversible, periplasmatic, no gene assigned.
- glycolate [extracellular space] <=> glycolate [periplasm]. glycolate diffusion extracellular to periplasm, no gene assigned.
- glycolate [periplasm] + H+ [periplasm] <=> glycolate [cytosol] + H+ [cytosol]. glycolate transport via proton symport, reversible, periplasmatic, no gene assigned.
- Gly-Cys [extracellular space] <=> Gly-Cys [periplasm]. Gly-Cys diffusion extracellular to periplasm, no gene assigned.
- ATP [cytosol] + Gly-Cys [periplasm] + H2O [cytosol] => ADP [cytosol] + Gly-Cys [cytosol] + H+ [cytosol] + phosphate [cytosol]. Gly-Cys ABC transporter, periplasmatic, no gene assigned.
- Glycerol [extracellular space] <=> Glycerol [periplasm]. Glycerol diffusion extracellular to periplasm, no gene assigned.
- Glycerol [cytosol] <=> Glycerol [periplasm]. Glycerol Transport via Channel, periplasmatic, no gene assigned.
- Glycyl-L-glutamine [extracellular space] <=> Glycyl-L-glutamine [periplasm]. Glycyl-L-glutamine diffusion extracellular to periplasm, no gene assigned.
- ATP [cytosol] + Glycyl-L-glutamine [periplasm] + H2O [cytosol] => ADP [cytosol] + Glycyl-L-glutamine [cytosol] + H+ [cytosol] + phosphate [cytosol]. Glycyl-L-glutamine transport via ABC system, periplasmatic, no gene assigned.
- Glycyl-L-glutamate [extracellular space] <=> Glycyl-L-glutamate [periplasm]. Glycyl-L-glutamate diffusion extracellular to periplasm, no gene assigned.
- ATP [cytosol] + Glycyl-L-glutamate [periplasm] + H2O [cytosol] => ADP [cytosol] + Glycyl-L-glutamate [cytosol] + H+ [cytosol] + phosphate [cytosol]. Glycyl-L-glutamate transport via ABC system, periplasmatic, no gene assigned.
- Glycylleucine [extracellular space] <=> Glycylleucine [periplasm]. Glycylleucine diffusion extracellular to periplasm, no gene assigned.
- Glycylleucine [periplasm] + H+ [periplasm] => Glycylleucine [cytosol] + H+ [cytosol]. Transport of Glycylleucine by the Apical Pept1 Amino Acid Transporters, periplasmatic, no gene assigned.
- Glycyl-L-methionine [extracellular space] <=> Glycyl-L-methionine [periplasm]. Glycyl-L-methionine diffusion extracellular to periplasm, no gene assigned.
- ATP [cytosol] + Glycyl-L-methionine [periplasm] + H2O [cytosol] => ADP [cytosol] + Glycyl-L-methionine [cytosol] + H+ [cytosol] + phosphate [cytosol]. Glycyl-L-methionine transport via ABC system, periplasmatic, no gene assigned.
- Glycylphenylalanine [extracellular space] <=> Glycylphenylalanine [periplasm]. Glycylphenylalanine diffusion extracellular to periplasm, no gene assigned.
- ATP [cytosol] + Glycylphenylalanine [periplasm] + H2O [cytosol] => ADP [cytosol] + Glycylphenylalanine [cytosol] + H+ [cytosol] + phosphate [cytosol]. Glycyl-L-phenylalanine transport via ABC system, periplasmatic, no gene assigned.
- Glycylproline [extracellular space] <=> Glycylproline [periplasm]. Glycylproline diffusion extracellular to periplasm, no gene assigned.
- ATP [cytosol] + Glycylproline [periplasm] + H2O [cytosol] => ADP [cytosol] + Glycylproline [cytosol] + H+ [cytosol] + phosphate [cytosol]. Glycyl-L-proline transport via ABC system, periplasmatic, no gene assigned.
- Glycyl-L-tyrosine [extracellular space] <=> Glycyl-L-tyrosine [periplasm]. Glycyl-L-tyrosine diffusion extracellular to periplasm, no gene assigned.
- ATP [cytosol] + Glycyl-L-tyrosine [periplasm] + H2O [cytosol] => ADP [cytosol] + Glycyl-L-tyrosine [cytosol] + H+ [cytosol] + phosphate [cytosol]. Glycyl-L-tyrosine transport via ABC system, periplasmatic, no gene assigned.
- Glycine [extracellular space] <=> Glycine [periplasm]. Glycine diffusion extracellular to periplasm, no gene assigned.
- Glycine [periplasm] + H+ [periplasm] <=> Glycine [cytosol] + H+ [cytosol]. Glycine Reversible Transport via Proton Symport, periplasmatic, no gene assigned.
- Gemfibrozil 1-O-Beta-Glucuronide [extracellular space] <=> Gemfibrozil 1-O-Beta-Glucuronide [periplasm]. Gemfibrozil 1-O-Beta-Glucuronide diffusion extracellular to periplasm, no gene assigned.
- Gemfibrozil 1-O-Beta-Glucuronide [periplasm] + H+ [periplasm] => Gemfibrozil 1-O-Beta-Glucuronide [cytosol] + H+ [cytosol]. Glucuronate transport in via proton symport Gemfibrozil 1-O-Beta-Glucuronide, periplasmatic, no gene assigned.
- M3 Glucuronide [extracellular space] <=> M3 Glucuronide [periplasm]. M3 Glucuronide diffusion extracellular to periplasm, no gene assigned.
- M3 Glucuronide [periplasm] + H+ [periplasm] => M3 Glucuronide [cytosol] + H+ [cytosol]. Glucuronate transport in via proton symport M3 Glucuronide, periplasmatic, no gene assigned.
- Gemfibrozil M3 (Benzoic Acid Metabolite) [cytosol] => Gemfibrozil M3 (Benzoic Acid Metabolite) [periplasm]. beta-glucuronidase reaction product export Gemfibrozil M3 (Benzoic Acid Metabolite), periplasmatic, no gene assigned.
- Gemfibrozil M3 (Benzoic Acid Metabolite) [extracellular space] <=> Gemfibrozil M3 (Benzoic Acid Metabolite) [periplasm]. Gemfibrozil M3 (Benzoic Acid Metabolite) diffusion extracellular to periplasm, no gene assigned.
- M2 Glucuronide [extracellular space] <=> M2 Glucuronide [periplasm]. M2 Glucuronide diffusion extracellular to periplasm, no gene assigned.
- M2 Glucuronide [periplasm] + H+ [periplasm] => M2 Glucuronide [cytosol] + H+ [cytosol]. Glucuronate transport in via proton symport M2 Glucuronide, periplasmatic, no gene assigned.
- Gemfibrozil M2 (Benzyl Alcohol Metabolite) [cytosol] => Gemfibrozil M2 (Benzyl Alcohol Metabolite) [periplasm]. beta-glucuronidase reaction product export Gemfibrozil M2 (Benzyl Alcohol Metabolite), periplasmatic, no gene assigned.
- Gemfibrozil M2 (Benzyl Alcohol Metabolite) [extracellular space] <=> Gemfibrozil M2 (Benzyl Alcohol Metabolite) [periplasm]. Gemfibrozil M2 (Benzyl Alcohol Metabolite) diffusion extracellular to periplasm, no gene assigned.
- M1 Glucuronide [extracellular space] <=> M1 Glucuronide [periplasm]. M1 Glucuronide diffusion extracellular to periplasm, no gene assigned.
- M1 Glucuronide [periplasm] + H+ [periplasm] => M1 Glucuronide [cytosol] + H+ [cytosol]. Glucuronate transport in via proton symport M1 Glucuronide, periplasmatic, no gene assigned.
- Gemfibrozil M1 (4-Ring Hydroxylated Metabolite) [cytosol] => Gemfibrozil M1 (4-Ring Hydroxylated Metabolite) [periplasm]. beta-glucuronidase reaction product export Gemfibrozil M1 (4-Ring Hydroxylated Metabolite), periplasmatic, no gene assigned.
- Gemfibrozil M1 (4-Ring Hydroxylated Metabolite) [extracellular space] <=> Gemfibrozil M1 (4-Ring Hydroxylated Metabolite) [periplasm]. Gemfibrozil M1 (4-Ring Hydroxylated Metabolite) diffusion extracellular to periplasm, no gene assigned.
- Gemfibrozil [cytosol] => Gemfibrozil [periplasm]. beta-glucuronidase reaction product export Gemfibrozil, periplasmatic, no gene assigned.
- Gemfibrozil [extracellular space] <=> Gemfibrozil [periplasm]. Gemfibrozil diffusion extracellular to periplasm, no gene assigned.
- Guanosine [extracellular space] <=> Guanosine [periplasm]. Guanosine diffusion extracellular to periplasm, no gene assigned.
- Guanosine [periplasm] + H+ [periplasm] <=> Guanosine [cytosol] + H+ [cytosol]. Guanosine Transport in via Proton Symport Reversible, periplasmatic, no gene assigned.
- glucuronide-thiomethyl-acetaminophen conjugate [extracellular space] <=> glucuronide-thiomethyl-acetaminophen conjugate [periplasm]. glucuronide-thiomethyl-acetaminophen conjugate diffusion extracellular to periplasm, no gene assigned.
- glucuronide-thiomethyl-acetaminophen conjugate [periplasm] + H+ [periplasm] => glucuronide-thiomethyl-acetaminophen conjugate [cytosol] + H+ [cytosol]. Glucuronate transport in via proton symport glucuronide-thiomethyl-acetaminophen conjugate, periplasmatic, no gene assigned.
- H2O [extracellular space] <=> H2O [periplasm]. Water diffusion extracellular to periplasm, no gene assigned.
- H2O [periplasm] <=> H2O [cytosol]. H2O Transport via Diffusion, periplasmatic, no gene assigned.
- Hydrogen [cytosol] <=> Hydrogen [periplasm]. hydrogen transport, periplasmatic, no gene assigned.
- Hydrogen [extracellular space] <=> Hydrogen [periplasm]. Hydrogen diffusion extracellular to periplasm, no gene assigned.
- Hexadecanoate (n-C16:0) [extracellular space] <=> Hexadecanoate (n-C16:0) [periplasm]. Hexadecanoate (n-C16:0) diffusion extracellular to periplasm, no gene assigned.
- H+ [periplasm] + Hexadecanoate (n-C16:0) [periplasm] => H+ [cytosol] + Hexadecanoate (n-C16:0) [cytosol]. Hexadecanoate transport via proton symport, periplasmatic, no gene assigned.
- hexanesulfonate [extracellular space] <=> hexanesulfonate [periplasm]. hexanesulfonate diffusion extracellular to periplasm, no gene assigned.
- ATP [cytosol] + H2O [cytosol] + hexanesulfonate [periplasm] => ADP [cytosol] + H+ [cytosol] + hexanesulfonate [cytosol] + phosphate [cytosol]. hexanesulfonate transport via ABC system, periplasmatic, no gene assigned.
- ATP [cytosol] + H2O [cytosol] + Hg2+ [cytosol] => ADP [cytosol] + H+ [cytosol] + Hg2+ [periplasm] + phosphate [cytosol]. Mercury (Hg+2) ABC transporter, periplasmatic, no gene assigned.
- Hg2+ [extracellular space] <=> Hg2+ [periplasm]. Hg2+ diffusion extracellular to periplasm, no gene assigned.
- L-histidine [extracellular space] <=> L-histidine [periplasm]. L-histidine diffusion extracellular to periplasm, no gene assigned.
- L-histidine [cytosol] <=> L-histidine [periplasm]. Transport of L-Histidine by Y+ Transporter, periplasmatic, no gene assigned.
- ATP [cytosol] + H2O [cytosol] + L-histidine [periplasm] => ADP [cytosol] + H+ [cytosol] + L-histidine [cytosol] + phosphate [cytosol]. L-histidine transport via ABC system, periplasmatic (EC 3.6.3.21), no gene assigned.
- H+ [periplasm] + L-histidine [periplasm] => H+ [cytosol] + L-histidine [cytosol]. L histidine transport in via proton symport, periplasmatic, no gene assigned.
- Hesperetin 3,7-Diglucuronide [extracellular space] <=> Hesperetin 3,7-Diglucuronide [periplasm]. Hesperetin 3,7-Diglucuronide diffusion extracellular to periplasm, no gene assigned.
- H+ [periplasm] + Hesperetin 3,7-Diglucuronide [periplasm] => H+ [cytosol] + Hesperetin 3,7-Diglucuronide [cytosol]. Glucuronate transport in via proton symport Hesperetin 3 7-Diglucuronide, periplasmatic, no gene assigned.
- Hesperetin 3-O-Glucuronide 7-Sulfate [extracellular space] <=> Hesperetin 3-O-Glucuronide 7-Sulfate [periplasm]. Hesperetin 3-O-Glucuronide 7-Sulfate diffusion extracellular to periplasm, no gene assigned.
- H+ [periplasm] + Hesperetin 3-O-Glucuronide 7-Sulfate [periplasm] => H+ [cytosol] + Hesperetin 3-O-Glucuronide 7-Sulfate [cytosol]. Glucuronate transport in via proton symport Hesperetin 3-O-Glucuronide 7-Sulfate, periplasmatic, no gene assigned.
- Hesperetin 3-O-Glucuronide (Aglycone Of Hesperidin) [extracellular space] <=> Hesperetin 3-O-Glucuronide (Aglycone Of Hesperidin) [periplasm]. Hesperetin 3-O-Glucuronide (Aglycone Of Hesperidin) diffusion extracellular to periplasm, no gene assigned.
- H+ [periplasm] + Hesperetin 3-O-Glucuronide (Aglycone Of Hesperidin) [periplasm] => H+ [cytosol] + Hesperetin 3-O-Glucuronide (Aglycone Of Hesperidin) [cytosol]. Glucuronate transport in via proton symport Hesperetin 3-O-Glucuronide (Aglycone Of Hesperidin), periplasmatic, no gene assigned.
- Hesperetin 3-O-Glucuronide (Aglycone Of Hesperidin) [cytosol] => Hesperetin 3-O-Glucuronide (Aglycone Of Hesperidin) [periplasm]. beta-glucuronidase reaction product export Hesperetin 3-O-Glucuronide (Aglycone Of Hesperidin), periplasmatic, no gene assigned.
- Hesperetin 3-O-Sulfate [cytosol] => Hesperetin 3-O-Sulfate [periplasm]. beta-glucuronidase reaction product export Hesperetin 3-O-Sulfate, periplasmatic, no gene assigned.
- Hesperetin 3-O-Sulfate [extracellular space] <=> Hesperetin 3-O-Sulfate [periplasm]. Hesperetin 3-O-Sulfate diffusion extracellular to periplasm, no gene assigned.
- Hesperetin 7-O-Glucuronide 3-Sulfate [extracellular space] <=> Hesperetin 7-O-Glucuronide 3-Sulfate [periplasm]. Hesperetin 7-O-Glucuronide 3-Sulfate diffusion extracellular to periplasm, no gene assigned.
- H+ [periplasm] + Hesperetin 7-O-Glucuronide 3-Sulfate [periplasm] => H+ [cytosol] + Hesperetin 7-O-Glucuronide 3-Sulfate [cytosol]. Glucuronate transport in via proton symport Hesperetin 7-O-Glucuronide 3-Sulfate, periplasmatic, no gene assigned.
- Hesperetin 7-O-Glucuronide (Aglycone Of Hesperidin) [extracellular space] <=> Hesperetin 7-O-Glucuronide (Aglycone Of Hesperidin) [periplasm]. Hesperetin 7-O-Glucuronide (Aglycone Of Hesperidin) diffusion extracellular to periplasm, no gene assigned.
- H+ [periplasm] + Hesperetin 7-O-Glucuronide (Aglycone Of Hesperidin) [periplasm] => H+ [cytosol] + Hesperetin 7-O-Glucuronide (Aglycone Of Hesperidin) [cytosol]. Glucuronate transport in via proton symport Hesperetin 7-O-Glucuronide (Aglycone Of Hesperidin), periplasmatic, no gene assigned.
- Hesperetin 7-O-Glucuronide (Aglycone Of Hesperidin) [cytosol] => Hesperetin 7-O-Glucuronide (Aglycone Of Hesperidin) [periplasm]. beta-glucuronidase reaction product export Hesperetin 7-O-Glucuronide (Aglycone Of Hesperidin), periplasmatic, no gene assigned.
- Hesperetin 7-O-Sulfate [cytosol] => Hesperetin 7-O-Sulfate [periplasm]. beta-glucuronidase reaction product export Hesperetin 7-O-Sulfate, periplasmatic, no gene assigned.
- Hesperetin 7-O-Sulfate [extracellular space] <=> Hesperetin 7-O-Sulfate [periplasm]. Hesperetin 7-O-Sulfate diffusion extracellular to periplasm, no gene assigned.
- Hesperetin [cytosol] => Hesperetin [periplasm]. beta-glucuronidase reaction product export Hesperetin, periplasmatic, no gene assigned.
- Hesperetin [extracellular space] <=> Hesperetin [periplasm]. Hesperetin diffusion extracellular to periplasm, no gene assigned.
- Hypoxanthine [extracellular space] <=> Hypoxanthine [periplasm]. Hypoxanthine diffusion extracellular to periplasm, no gene assigned.
- Hypoxanthine [periplasm] => Hypoxanthine [cytosol]. Hypoxanthine transport irreversible, periplasmatic, no gene assigned.
- H+ [extracellular space] <=> H+ [periplasm]. proton diffusion extracellular to periplasm, no gene assigned.
- ibuprofen acyl glucuronide [extracellular space] <=> ibuprofen acyl glucuronide [periplasm]. ibuprofen acyl glucuronide diffusion extracellular to periplasm, no gene assigned.
- H+ [periplasm] + ibuprofen acyl glucuronide [periplasm] => H+ [cytosol] + ibuprofen acyl glucuronide [cytosol]. Glucuronate transport in via proton symport ibuprofen acyl glucuronide, periplasmatic, no gene assigned.
- ibuprofen-S [cytosol] => ibuprofen-S [periplasm]. beta-glucuronidase reaction product export ibuprofen-S, periplasmatic, no gene assigned.
- ibuprofen-S [extracellular space] <=> ibuprofen-S [periplasm]. ibuprofen-S diffusion extracellular to periplasm, no gene assigned.
- L-Idonate [extracellular space] <=> L-Idonate [periplasm]. L-Idonate diffusion extracellular to periplasm, no gene assigned.
- H+ [periplasm] + L-Idonate [periplasm] <=> H+ [cytosol] + L-Idonate [cytosol]. L-idonate transport via proton symport, reversible, periplasmatic (EC 3.6.3), no gene assigned.
- L-isoleucine [extracellular space] <=> L-isoleucine [periplasm]. L-isoleucine diffusion extracellular to periplasm, no gene assigned.
- ATP [cytosol] + H2O [cytosol] + L-isoleucine [periplasm] => ADP [cytosol] + H+ [cytosol] + L-isoleucine [cytosol] + phosphate [cytosol]. L-isoleucine transport via ABC system, periplasmatic, no gene assigned.
- H+ [periplasm] + L-isoleucine [periplasm] <=> H+ [cytosol] + L-isoleucine [cytosol]. L-isoleucine reversible transport via proton symport, periplasmatic, no gene assigned.
- Indomethacin Glucuronide [extracellular space] <=> Indomethacin Glucuronide [periplasm]. Indomethacin Glucuronide diffusion extracellular to periplasm, no gene assigned.
- H+ [periplasm] + Indomethacin Glucuronide [periplasm] => H+ [cytosol] + Indomethacin Glucuronide [cytosol]. Glucuronate transport in via proton symport Indomethacin Glucuronide, periplasmatic, no gene assigned.
- Indomethacin [cytosol] => Indomethacin [periplasm]. beta-glucuronidase reaction product export Indomethacin, periplasmatic, no gene assigned.
- Indomethacin [extracellular space] <=> Indomethacin [periplasm]. Indomethacin diffusion extracellular to periplasm, no gene assigned.
- indole-3-acetate [extracellular space] <=> indole-3-acetate [periplasm]. indole-3-acetate diffusion extracellular to periplasm, no gene assigned.
- H+ [periplasm] + indole-3-acetate [periplasm] <=> H+ [cytosol] + indole-3-acetate [cytosol]. Indole-3-acetate transport in via proton symport reversible, periplasmatic, no gene assigned.
- Indole [extracellular space] <=> Indole [periplasm]. Indole diffusion extracellular to periplasm, no gene assigned.
- H+ [periplasm] + Indole [periplasm] <=> H+ [cytosol] + Indole [cytosol]. Indole transport via proton symport, reversible, periplasmatic, no gene assigned.
- Inosine [extracellular space] <=> Inosine [periplasm]. Inosine diffusion extracellular to periplasm, no gene assigned.
- H+ [periplasm] + Inosine [periplasm] <=> H+ [cytosol] + Inosine [cytosol]. Inosine Transport in via Proton Symport, Reversible, periplasmatic, no gene assigned.
- Indanyl Glucuronide M1 [extracellular space] <=> Indanyl Glucuronide M1 [periplasm]. Indanyl Glucuronide M1 diffusion extracellular to periplasm, no gene assigned.
- H+ [periplasm] + Indanyl Glucuronide M1 [periplasm] => H+ [cytosol] + Indanyl Glucuronide M1 [cytosol]. Glucuronate transport in via proton symport Indanyl Glucuronide M1, periplasmatic, no gene assigned.
- Indinavir [cytosol] => Indinavir [periplasm]. beta-glucuronidase reaction product export Indinavir, periplasmatic, no gene assigned.
- Indinavir [extracellular space] <=> Indinavir [periplasm]. Indinavir diffusion extracellular to periplasm, no gene assigned.
- Isethionic acid [extracellular space] <=> Isethionic acid [periplasm]. Isethionic acid diffusion extracellular to periplasm, no gene assigned.
- ATP [cytosol] + H2O [cytosol] + Isethionic acid [periplasm] => ADP [cytosol] + H+ [cytosol] + Isethionic acid [cytosol] + phosphate [cytosol]. isethionate transport via ABC system, periplasmatic, no gene assigned.
- Isosorbide 5-Mononitrate 2-Beta-D-Glucuronide [extracellular space] <=> Isosorbide 5-Mononitrate 2-Beta-D-Glucuronide [periplasm]. Isosorbide 5-Mononitrate 2-Beta-D-Glucuronide diffusion extracellular to periplasm, no gene assigned.
- H+ [periplasm] + Isosorbide 5-Mononitrate 2-Beta-D-Glucuronide [periplasm] => H+ [cytosol] + Isosorbide 5-Mononitrate 2-Beta-D-Glucuronide [cytosol]. Glucuronate transport in via proton symport Isosorbide 5-Mononitrate 2-Beta-D-Glucuronide, periplasmatic, no gene assigned.
- Isosorbide 5-Mononitrate [cytosol] => Isosorbide 5-Mononitrate [periplasm]. beta-glucuronidase reaction product export Isosorbide 5-Mononitrate, periplasmatic, no gene assigned.
- Isosorbide 5-Mononitrate [extracellular space] <=> Isosorbide 5-Mononitrate [periplasm]. Isosorbide 5-Mononitrate  diffusion extracellular to periplasm, no gene assigned.
- Ketoprofen Glucuronide [extracellular space] <=> Ketoprofen Glucuronide [periplasm]. Ketoprofen Glucuronide diffusion extracellular to periplasm, no gene assigned.
- H+ [periplasm] + Ketoprofen Glucuronide [periplasm] => H+ [cytosol] + Ketoprofen Glucuronide [cytosol]. Glucuronate transport in via proton symport Ketoprofen Glucuronide, periplasmatic, no gene assigned.
- Ketoprofen (2-(3-Benzoylphenyl)Propionic Acid) [cytosol] => Ketoprofen (2-(3-Benzoylphenyl)Propionic Acid) [periplasm]. beta-glucuronidase reaction product export Ketoprofen (2-(3-Benzoylphenyl)Propionic Acid), periplasmatic, no gene assigned.
- Ketoprofen (2-(3-Benzoylphenyl)Propionic Acid) [extracellular space] <=> Ketoprofen (2-(3-Benzoylphenyl)Propionic Acid) [periplasm]. Ketoprofen (2-(3-Benzoylphenyl)Propionic Acid) diffusion extracellular to periplasm, no gene assigned.
- potassium [extracellular space] <=> potassium [periplasm]. potassium diffusion extracellular to periplasm, no gene assigned.
- potassium [periplasm] <=> potassium [cytosol]. potassium transport via uniport reversible (facilitated diffusion), periplasmatic, no gene assigned.
- H+ [periplasm] + potassium [cytosol] => H+ [cytosol] + potassium [periplasm]. potassium proton antiporter irreversible, periplasmatic, no gene assigned.
- Lactulose [extracellular space] <=> Lactulose [periplasm]. Lactulose diffusion extracellular to periplasm, no gene assigned.
- H+ [periplasm] + Lactulose [periplasm] <=> H+ [cytosol] + Lactulose [cytosol]. Lactulose transport via proton symport, periplasmatic, no gene assigned.
- D-lactate [extracellular space] <=> D-lactate [periplasm]. D-lactate diffusion extracellular to periplasm, no gene assigned.
- H+ [periplasm] + D-lactate [periplasm] <=> H+ [cytosol] + D-lactate [cytosol]. D-Lactate Transport via Proton Symport, periplasmatic, no gene assigned.
- L-lactate [extracellular space] <=> L-lactate [periplasm]. L-lactate diffusion extracellular to periplasm, no gene assigned.
- H+ [periplasm] + L-lactate [periplasm] <=> H+ [cytosol] + L-lactate [cytosol]. L-Lactate Reversible Transport via Proton Symport, periplasmatic, no gene assigned.
- Lactose [extracellular space] <=> Lactose [periplasm]. Lactose diffusion extracellular to periplasm, no gene assigned.
- ATP [cytosol] + H2O [cytosol] + Lactose [periplasm] => ADP [cytosol] + H+ [cytosol] + Lactose [cytosol] + phosphate [cytosol]. lactose transport via ABC system (import), periplasmatic, no gene assigned.
- H+ [periplasm] + Lactose [periplasm] <=> H+ [cytosol] + Lactose [cytosol]. Lactose transport via proton symport, periplasmatic, no gene assigned.
- L-cysteate(1-) [extracellular space] <=> L-cysteate(1-) [periplasm]. L-cysteate(1-) diffusion extracellular to periplasm, no gene assigned.
- L-cysteate(1-) [periplasm] + ATP [cytosol] + H2O [cytosol] => L-cysteate(1-) [cytosol] + ADP [cytosol] + H+ [cytosol] + phosphate [cytosol]. L-cysteate transport via ABC system, periplasmatic, no gene assigned.
- L-leucine [extracellular space] <=> L-leucine [periplasm]. L-leucine diffusion extracellular to periplasm, no gene assigned.
- ATP [cytosol] + H2O [cytosol] + L-leucine [periplasm] => ADP [cytosol] + H+ [cytosol] + L-leucine [cytosol] + phosphate [cytosol]. L-leucine transport via ABC system, periplasmatic, no gene assigned.
- H+ [periplasm] + L-leucine [periplasm] <=> H+ [cytosol] + L-leucine [cytosol]. L-leucine reversible transport via proton symport, periplasmatic, no gene assigned.
- Losartan-E3174/ losartan-M6 [cytosol] => Losartan-E3174/ losartan-M6 [periplasm]. beta-glucuronidase reaction product export Losartan-E3174/ losartan-M6, periplasmatic, no gene assigned.
- Losartan-E3174/ losartan-M6 [extracellular space] <=> Losartan-E3174/ losartan-M6 [periplasm]. Losartan-E3174/ losartan-M6 diffusion extracellular to periplasm, no gene assigned.
- Losartan-N1-glucuronide [extracellular space] <=> Losartan-N1-glucuronide [periplasm]. Losartan-N1-glucuronide diffusion extracellular to periplasm, no gene assigned.
- H+ [periplasm] + Losartan-N1-glucuronide [periplasm] => H+ [cytosol] + Losartan-N1-glucuronide [cytosol]. Glucuronate transport in via proton symport Losartan-N1-glucuronide, periplasmatic, no gene assigned.
- Losartan-M4 (glucuronide derivative) [extracellular space] <=> Losartan-M4 (glucuronide derivative) [periplasm]. Losartan-M4 (glucuronide derivative) diffusion extracellular to periplasm, no gene assigned.
- H+ [periplasm] + Losartan-M4 (glucuronide derivative) [periplasm] => H+ [cytosol] + Losartan-M4 (glucuronide derivative) [cytosol]. Glucuronate transport in via proton symport Losartan-M4 (glucuronide derivative), periplasmatic, no gene assigned.
- Losartan-N2-glucuronide / Losartan-M7 [extracellular space] <=> Losartan-N2-glucuronide / Losartan-M7 [periplasm]. Losartan-N2-glucuronide / Losartan-M7 diffusion extracellular to periplasm, no gene assigned.
- H+ [periplasm] + Losartan-N2-glucuronide / Losartan-M7 [periplasm] => H+ [cytosol] + Losartan-N2-glucuronide / Losartan-M7 [cytosol]. Glucuronate transport in via proton symport Losartan-N2-glucuronide / Losartan-M7, periplasmatic, no gene assigned.
- Losartan [cytosol] => Losartan [periplasm]. beta-glucuronidase reaction product export Losartan, periplasmatic, no gene assigned.
- Losartan [extracellular space] <=> Losartan [periplasm]. Losartan diffusion extracellular to periplasm, no gene assigned.
- Glycodeoxycholic Acid [extracellular space] <=> Glycodeoxycholic Acid [periplasm]. Glycodeoxycholic Acid diffusion extracellular to periplasm, no gene assigned.
- Maltohexaose [extracellular space] <=> Maltohexaose [periplasm]. Maltohexaose diffusion extracellular to periplasm, no gene assigned.
- ATP [cytosol] + H2O [cytosol] + Maltohexaose [periplasm] => ADP [cytosol] + H+ [cytosol] + Maltohexaose [cytosol] + phosphate [cytosol]. maltohexaose transport via ABC system, periplasmatic, no gene assigned.
- maltotriose [extracellular space] <=> maltotriose [periplasm]. maltotriose diffusion extracellular to periplasm, no gene assigned.
- ATP [cytosol] + H2O [cytosol] + maltotriose [periplasm] => ADP [cytosol] + H+ [cytosol] + maltotriose [cytosol] + phosphate [cytosol]. Maltotriose transport via ABC system, periplasmatic (EC 3.6.3), no gene assigned.
- Maltose [extracellular space] <=> Maltose [periplasm]. Maltose diffusion extracellular to periplasm, no gene assigned.
- ATP [cytosol] + H2O [cytosol] + Maltose [periplasm] => ADP [cytosol] + H+ [cytosol] + Maltose [cytosol] + phosphate [cytosol]. maltose transport via ABC system, periplasmatic (EC 3.6.3.19), no gene assigned.
- Maltose [periplasm] + Phosphoenolpyruvate [cytosol] => Maltose 6-phosphate [cytosol] + Pyruvate [cytosol]. maltose transport via PEP:Pyr PTS, periplasmatic, no gene assigned.
- L-malate [extracellular space] <=> L-malate [periplasm]. (S)-malate(2-) diffusion extracellular to periplasm, no gene assigned.
- 2 H+ [periplasm] + L-malate [periplasm] => 2 H+ [cytosol] + L-malate [cytosol]. Malate transport via proton symport (2 H), periplasmatic, no gene assigned.
- H+ [periplasm] + L-malate [periplasm] <=> H+ [cytosol] + L-malate [cytosol]. L-malate reversible transport via proton symport, periplasmatic, no gene assigned.
- D-Mannose 6-phosphate [extracellular space] <=> D-Mannose 6-phosphate [periplasm]. D-Mannose 6-phosphate diffusion extracellular to periplasm, no gene assigned.
- D-Mannose 6-phosphate [periplasm] + 2 phosphate [cytosol] => D-Mannose 6-phosphate [cytosol] + 2 phosphate [periplasm]. Mannose-6-phosphate transport via phosphate antiport, periplasmatic, no gene assigned.
- mannotriose (beta-1,4) [extracellular space] <=> mannotriose (beta-1,4) [periplasm]. mannotriose (beta-1,4) diffusion extracellular to periplasm, no gene assigned.
- ATP [cytosol] + H2O [cytosol] + mannotriose (beta-1,4) [periplasm] => ADP [cytosol] + H+ [cytosol] + mannotriose (beta-1,4) [cytosol] + phosphate [cytosol]. mannotriose transport via ABC transporter, periplasmatic, no gene assigned.
- D-Mannose [extracellular space] <=> D-Mannose [periplasm]. D-Mannose diffusion extracellular to periplasm, no gene assigned.
- ATP [cytosol] + H2O [cytosol] + D-Mannose [periplasm] => ADP [cytosol] + H+ [cytosol] + D-Mannose [cytosol] + phosphate [cytosol]. mannose transport via ABC transporter, periplasmatic, no gene assigned.
- D-Mannose [periplasm] + Phosphoenolpyruvate [cytosol] => D-Mannose 6-phosphate [cytosol] + Pyruvate [cytosol]. D-mannose transport via PEP:Pyr PTS, periplasmatic, no gene assigned.
- Midazolam-Glucuronide [extracellular space] <=> Midazolam-Glucuronide [periplasm]. Midazolam-Glucuronide diffusion extracellular to periplasm, no gene assigned.
- H+ [periplasm] + Midazolam-Glucuronide [periplasm] => H+ [cytosol] + Midazolam-Glucuronide [cytosol]. Glucuronate transport in via proton symport Midazolam-glucuronide, periplasmatic, no gene assigned.
- Midazolam Glucuronide [extracellular space] <=> Midazolam Glucuronide [periplasm]. Midazolam Glucuronide diffusion extracellular to periplasm, no gene assigned.
- H+ [periplasm] + Midazolam Glucuronide [periplasm] => H+ [cytosol] + Midazolam Glucuronide [cytosol]. Glucuronate transport in via proton symport Midazolam Glucuronide, periplasmatic, no gene assigned.
- Midazolam [cytosol] => Midazolam [periplasm]. beta-glucuronidase reaction product export Midazolam, periplasmatic, no gene assigned.
- Midazolam [extracellular space] <=> Midazolam [periplasm]. Midazolam diffusion extracellular to periplasm, no gene assigned.
- Melibiose [extracellular space] <=> Melibiose [periplasm]. Melibiose diffusion extracellular to periplasm, no gene assigned.
- H+ [periplasm] + Melibiose [periplasm] <=> H+ [cytosol] + Melibiose [cytosol]. Melibiose transport in via symport, reversible, periplasmatic, no gene assigned.
- methanol [extracellular space] <=> methanol [periplasm]. methanol diffusion extracellular to periplasm, no gene assigned.
- methanol [periplasm] <=> methanol [cytosol]. Methanol Diffusion, periplasmatic, no gene assigned.
- L-methionyl-L-alanine [extracellular space] <=> L-methionyl-L-alanine [periplasm]. L-methionyl-L-alanine diffusion extracellular to periplasm, no gene assigned.
- ATP [cytosol] + H2O [cytosol] + L-methionyl-L-alanine [periplasm] => ADP [cytosol] + H+ [cytosol] + L-methionyl-L-alanine [cytosol] + phosphate [cytosol]. L-methionyl-L-alanine transport via ABC system, periplasmatic, no gene assigned.
- L-methionine-R-sulfoxide [extracellular space] <=> L-methionine-R-sulfoxide [periplasm]. L-methionine-R-sulfoxide diffusion extracellular to periplasm, no gene assigned.
- ATP [cytosol] + H2O [cytosol] + L-methionine-R-sulfoxide [periplasm] => ADP [cytosol] + H+ [cytosol] + L-methionine-R-sulfoxide [cytosol] + phosphate [cytosol]. L-methionine R-oxide transport via ABC system, periplasmatic, no gene assigned.
- L-Methionine Sulfoxide [extracellular space] <=> L-Methionine Sulfoxide [periplasm]. L-Methionine Sulfoxide diffusion extracellular to periplasm, no gene assigned.
- ATP [cytosol] + H2O [cytosol] + L-Methionine Sulfoxide [periplasm] => ADP [cytosol] + H+ [cytosol] + L-Methionine Sulfoxide [cytosol] + phosphate [cytosol]. L-methionine S-oxide transport via ABC system, periplasmatic, no gene assigned.
- D-Methionine [extracellular space] <=> D-Methionine [periplasm]. D-Methionine diffusion extracellular to periplasm, no gene assigned.
- ATP [cytosol] + H2O [cytosol] + D-Methionine [periplasm] => ADP [cytosol] + H+ [cytosol] + D-Methionine [cytosol] + phosphate [cytosol]. D-methionine transport via ABC system, periplasmatic, no gene assigned.
- L-methionine [extracellular space] <=> L-methionine [periplasm]. L-methionine diffusion extracellular to periplasm, no gene assigned.
- magnesium [extracellular space] <=> magnesium [periplasm]. magnesium diffusion extracellular to periplasm, no gene assigned.
- ATP [cytosol] + H2O [cytosol] + magnesium [periplasm] => ADP [cytosol] + H+ [cytosol] + magnesium [cytosol] + phosphate [cytosol]. magnesium transport via ABC system, periplasmatic, no gene assigned.
- magnesium [cytosol] <=> magnesium [periplasm]. magnesium transport in/out via permease (no H+), periplasmatic, no gene assigned.
- Misonidazole Glucuronide [extracellular space] <=> Misonidazole Glucuronide [periplasm]. Misonidazole Glucuronide diffusion extracellular to periplasm, no gene assigned.
- H+ [periplasm] + Misonidazole Glucuronide [periplasm] => H+ [cytosol] + Misonidazole Glucuronide [cytosol]. Glucuronate transport in via proton symport Misonidazole Glucuronide, periplasmatic, no gene assigned.
- Misonidazole [cytosol] => Misonidazole [periplasm]. beta-glucuronidase reaction product export Misonidazole, periplasmatic, no gene assigned.
- Misonidazole [extracellular space] <=> Misonidazole [periplasm]. Misonidazole diffusion extracellular to periplasm, no gene assigned.
- Menaquinone 8 [cytosol] <=> Menaquinone 8 [periplasm]. Menaquinone Secretion/ Uptake (Menaquinone 8), periplasmatic, no gene assigned.
- Menaquinone 8 [extracellular space] <=> Menaquinone 8 [periplasm]. Menaquinone 8 diffusion extracellular to periplasm, no gene assigned.
- Mn2+ [extracellular space] <=> Mn2+ [periplasm]. Mn2+ diffusion extracellular to periplasm, no gene assigned.
- H+ [periplasm] + Mn2+ [periplasm] => H+ [cytosol] + Mn2+ [cytosol]. manganese transport in via proton symport, periplasmatic, no gene assigned.